AGORA2 Klebsiella pneumoniae UHKPC 52: Methane metabolism
Organism: Klebsiella pneumoniae UHKPC 52
7 reactions and 10 genes.
Reactions are grouped by the subsystem they have in other AGORA2 strains.

1. 6-phospho-3-hexuloisomerase, EC 5.3.1.27
   D-arabino-6-Phospho-hex-3-ulose <=> D-Fructose 6-phosphate  (cytoplasm)
   Genes: WP_002891476.1 or WP_002923185.1 or Y974_RS11450 or WP_002922139.1 or WP_002914200.1 or Y974_RS07560
   MetaNetX MNXR85335

2. aldehyde dehydrogenase (formaldehyde, NAD), EC 1.2.1.46
   formaldehyde + H2O + NAD+ => Formate + 2 H+ + NADH  (cytoplasm)

3. Formylmethanofurate Hydrolase
   Formylmethanofuran + H2O <=> Formate + Methanofuran  (cytoplasm)
   Genes: WP_004152693.1

4. alpha,beta-Dihydroxyethyl-TPP:formaldehyde glycolaldehydetransferase
   alpha,beta-Dihydroxyethyl-ThDP + formaldehyde <=> glycerone + H+ + Thiamine diphosphate  (cytoplasm)
   Genes: WP_002891360.1

5. D-Xylulose-5-phosphate:formaldehyde glycolaldehydetransferase
   formaldehyde + D-xylulose 5-phosphate(2-) <=> glycerone + Glyceraldehyde 3-phosphate  (cytoplasm)
   Genes: WP_002891360.1

6. formaldehyde dehydrogenase, EC 1.1.1, 1.1.1.284
   hydroxymethylglutathione + NAD+ <=> S-formylglutathionate(1-) + H+ + NADH  (cytoplasm)
   Genes: Y974_RS21460
   MetaNetX MNXR2062

7. S-(hydroxymethyl)glutathione:NADP+ oxidoreductase, EC 1.1.1.284
   S-(hydroxymethyl)glutathione(1-) + NADP+ <=> S-formylglutathionate(1-) + H+ + NADPH  (cytoplasm)
   Genes: WP_004140529.1 or Y974_RS21460
   MetaNetX MNXR8605

Genes: WP_002891476.1, WP_002923185.1, Y974_RS11450, WP_002922139.1, WP_002914200.1, Y974_RS07560, WP_002891360.1, Y974_RS21460, WP_004152693.1, WP_004140529.1